Pentose phosphate pathway - Vibrio sp. sp1
KEGG pathway vip00030
Organism: Vibrio sp. sp1 (Prokaryotes > Bacteria > other Gammaproteobacteria > Vibrio)
Genes are placed on KEGG's reference pathway by orthology. The organism may not use every step.
Class: Metabolism > Carbohydrate metabolism

The pentose phosphate pathway is a process of glucose turnover that produces NADPH as reducing equivalents and pentoses as essential parts of nucleotides. There are two different phases in the pathway. One is irreversible oxidative phase in which glucose-6P is converted to ribulose-5P by oxidative decarboxylation, and NADPH is generated. The other is reversible non-oxidative phase in which phosphorylated sugars are interconverted to generate xylulose-5P, ribulose-5P, and ribose-5P. Phosphoribosyl pyrophosphate (PRPP) formed from ribose-5P is an activated compound used in the biosynthesis of histidine and purine/pyrimidine nucleotides. This pathway map also shows the Entner-Doudoroff pathway where 6-P-gluconate is dehydrated and then cleaved into pyruvate and glyceraldehyde-3P.

## Pentose phosphate pathway (Pentose phosphate cycle) (module M00004, complete in this genome)
1. beta-D-Glucose 6-phosphate => D-Glucono-1,5-lactone 6-phosphate. beta-D-Glucose 6-phosphate + NADP+ <=> D-Glucono-1,5-lactone 6-phosphate + NADPH + H+ (R02736, EC 1.1.1.363, 1.1.1.49). Catalysed by glucose-6-phosphate 1-dehydrogenase: H9L11_00260. Alternatively: beta-D-Glucose 6-phosphate + NAD+ <=> D-Glucono-1,5-lactone 6-phosphate + NADH + H+ (R10907, EC 1.1.1.363). Catalysed by glucose-6-phosphate 1-dehydrogenase: H9L11_00260.
2. D-Glucono-1,5-lactone 6-phosphate => 6-Phospho-D-gluconate. D-Glucono-1,5-lactone 6-phosphate + H2O <=> 6-Phospho-D-gluconate (R02035, EC 3.1.1.31). Catalysed by 6-phosphogluconolactonase: pgl (H9L11_00255).
3. 6-Phospho-D-gluconate => D-Ribulose 5-phosphate. 6-Phospho-D-gluconate + NADP+ <=> D-Ribulose 5-phosphate + CO2 + NADPH + H+ (R01528, EC 1.1.1.44). Catalysed by 6-phosphogluconate dehydrogenase: gnd (H9L11_00250). Alternatively: 6-Phospho-D-gluconate + NAD+ <=> D-Ribulose 5-phosphate + CO2 + NADH + H+ (R10221, EC 1.1.1.343). Catalysed by 6-phosphogluconate dehydrogenase: gnd.
4. D-Ribulose 5-phosphate <=> D-Xylulose 5-phosphate (R01529, EC 5.1.3.1). Catalysed by ribulose-phosphate 3-epimerase: H9L11_04925.
5. From the product of step 3: D-Ribulose 5-phosphate <=> D-Ribose 5-phosphate. D-Ribose 5-phosphate <=> D-Ribulose 5-phosphate (R01056, EC 5.3.1.6). Catalysed by ribose 5-phosphate isomerase A: rpiA (H9L11_04100).
6. D-Ribose 5-phosphate + D-Xylulose 5-phosphate <=> Sedoheptulose 7-phosphate + D-Glyceraldehyde 3-phosphate. Sedoheptulose 7-phosphate + D-Glyceraldehyde 3-phosphate <=> D-Ribose 5-phosphate + D-Xylulose 5-phosphate (R01641, EC 2.2.1.1). Catalysed by transketolase: tkt (H9L11_04160), tkt (H9L11_22815).
7. Sedoheptulose 7-phosphate + D-Glyceraldehyde 3-phosphate <=> D-Erythrose 4-phosphate + D-Fructose 6-phosphate (R08575, EC 2.2.1.2). Catalysed by transaldolase: tal (H9L11_22810).
8. D-Erythrose 4-phosphate + D-Xylulose 5-phosphate <=> D-Fructose 6-phosphate + D-Glyceraldehyde 3-phosphate. D-Fructose 6-phosphate + D-Glyceraldehyde 3-phosphate <=> D-Erythrose 4-phosphate + D-Xylulose 5-phosphate (R01067, EC 2.2.1.1). Catalysed by transketolase: tkt.
9. D-Fructose 6-phosphate <=> alpha-D-Glucose 6-phosphate. alpha-D-Glucose 6-phosphate <=> D-Fructose 6-phosphate (R13199, EC 5.3.1.9). Catalysed by glucose-6-phosphate isomerase: pgi (H9L11_04880).
10. alpha-D-Glucose 6-phosphate <=> beta-D-Glucose 6-phosphate (R02739, EC 5.3.1.9). Catalysed by glucose-6-phosphate isomerase: pgi.

## Entner-Doudoroff pathway, glucose-6P => glyceraldehyde-3P + pyruvate (module M00008, complete in this genome)
1. beta-D-Glucose 6-phosphate => D-Glucono-1,5-lactone 6-phosphate. Reaction R02736 (H9L11_00260), as in step 1 of module M00004.
2. D-Glucono-1,5-lactone 6-phosphate => 6-Phospho-D-gluconate. Reaction R02035 (pgl), as in step 2 of module M00004.
3. 6-Phospho-D-gluconate => 2-Dehydro-3-deoxy-6-phospho-D-gluconate. 6-Phospho-D-gluconate <=> 2-Dehydro-3-deoxy-6-phospho-D-gluconate + H2O (R02036, EC 4.2.1.12). Catalysed by phosphogluconate dehydratase: H9L11_07140.
4. 2-Dehydro-3-deoxy-6-phospho-D-gluconate <=> D-Glyceraldehyde 3-phosphate + Pyruvate (R05605, EC 4.1.2.14). Catalysed by 2-dehydro-3-deoxyphosphogluconate aldolase / (4S)-4-hydroxy-2-oxoglutarate aldolase: H9L11_07155, H9L11_20325.

## Formaldehyde assimilation, ribulose monophosphate pathway (module M00345, partly present)
1. D-Ribulose 5-phosphate + Formaldehyde <=> D-arabino-Hex-3-ulose 6-phosphate. Reaction R05338. No gene is listed for this step.
2. D-arabino-Hex-3-ulose 6-phosphate <=> D-Fructose 6-phosphate. Reaction R05339. No gene is listed for this step.
3. D-Fructose 6-phosphate => D-Fructose 1,6-bisphosphate. ATP + D-Fructose 6-phosphate <=> ADP + D-Fructose 1,6-bisphosphate (R00756, EC 2.7.1.11). Catalysed by 6-phosphofructokinase 1: pfkA (H9L11_05530).
4. D-Fructose 1,6-bisphosphate <=> D-Glyceraldehyde 3-phosphate. D-Fructose 1,6-bisphosphate <=> Glycerone phosphate + D-Glyceraldehyde 3-phosphate (R01068, EC 4.1.2.13). Catalysed by fructose-bisphosphate aldolase, class II: fbaA (H9L11_04135).

## Further reactions
  D-Ribose 5-phosphate <=> 5-Phospho-alpha-D-ribose 1-diphosphate. ATP + D-Ribose 5-phosphate <=> AMP + 5-Phospho-alpha-D-ribose 1-diphosphate (R01049, EC 2.7.6.1). Catalysed by ribose-phosphate pyrophosphokinase: H9L11_10780.
  2-Dehydro-3-deoxy-D-gluconate => 2-Dehydro-3-deoxy-6-phospho-D-gluconate. ATP + 2-Dehydro-3-deoxy-D-gluconate <=> ADP + 2-Dehydro-3-deoxy-6-phospho-D-gluconate (R01541, EC 2.7.1.45). Catalysed by 2-dehydro-3-deoxygluconokinase: H9L11_20320.
  D-Fructose 1,6-bisphosphate => D-Fructose 6-phosphate. D-Fructose 1,6-bisphosphate + H2O <=> D-Fructose 6-phosphate + Orthophosphate (R00762, EC 3.1.3.11). Catalysed by fructose-1,6-bisphosphatase II: glpX (H9L11_08165); fructose-1,6-bisphosphatase I: fbp (H9L11_08530).
  alpha-D-Glucose 6-phosphate <=> beta-D-Fructose 6-phosphate (R02740, EC 5.3.1.9). Catalysed by glucose-6-phosphate isomerase: pgi.
  D-Gluconic acid => 6-Phospho-D-gluconate. ATP + D-Gluconic acid <=> ADP + 6-Phospho-D-gluconate (R01737, EC 2.7.1.12). Catalysed by gluconokinase: H9L11_07145.
  D-Ribose <=> D-Ribose 5-phosphate. ATP + D-Ribose <=> ADP + D-Ribose 5-phosphate (R01051, EC 2.7.1.15). Catalysed by ribokinase: rbsK (H9L11_22055).
  alpha-D-Ribose 1-phosphate <=> D-Ribose 5-phosphate (R01057, EC 5.4.2.2, 5.4.2.7). Catalysed by phosphoglucomutase: pgm (H9L11_11225); phosphopentomutase: H9L11_03240.
  2-Deoxy-D-ribose 1-phosphate <=> 2-Deoxy-D-ribose 5-phosphate (R02749, EC 5.4.2.7). Catalysed by phosphopentomutase: H9L11_03240.
  2-Deoxy-D-ribose 5-phosphate <=> D-Glyceraldehyde 3-phosphate. 2-Deoxy-D-ribose 5-phosphate <=> D-Glyceraldehyde 3-phosphate + Acetaldehyde (R01066, EC 4.1.2.4). Catalysed by deoxyribose-phosphate aldolase: deoC (H9L11_03250).
  Deoxyribose <=> 2-Deoxy-D-ribose 5-phosphate. 2-Deoxy-D-ribose 5-phosphate + ADP <=> Deoxyribose + ATP (R02750, EC 2.7.1.15). Catalysed by ribokinase: rbsK.

## Modules complete in this genome
  Pentose phosphate pathway (Pentose phosphate cycle) (M00004)
  PRPP biosynthesis, ribose-5P => PRPP (M00005)
  Pentose phosphate pathway, oxidative phase, glucose-6P => ribulose-5P (M00006)
  Pentose phosphate pathway, non-oxidative phase, fructose-6P => ribose-5P (M00007)
  Entner-Doudoroff pathway, glucose-6P => glyceraldehyde-3P + pyruvate (M00008)
